AGORA2 Corynebacterium ulcerans 809: Beta-alanine metabolism
Organism: Corynebacterium ulcerans 809
4 reactions and 3 genes.

1. 3-Hydroxyisobutyryl-Coenzyme A Hydrolase, EC 3.1.2.4
   3-hydroxypropanoyl-CoA(4-) + H2O -> 3-hydroxypropionate + CoA + H+  (cytosol)
   Genes: g.3796.peg.2168

2. Aminobutyraldehyde Dehydrogenase, EC 1.2.1.-, 1.2.1.19, 1.2.1.3
   4-Aminobutanal + H2O + NAD+ -> 4-Aminobutanoate + 2 H+ + NADH  (cytosol)
   Genes: g.3796.peg.1234 or g.3796.peg.1599

3. 4-Aminobutyraldehyde:nad[c]+ oxidoreductase, EC 1.2.1.3
   4-Aminobutanal + H2O + NADP+ <-> 4-Aminobutanoate + 2 H+ + NADPH  (cytosol)
   Genes: g.3796.peg.1234

4. Beta-Aminopropion Aldehyde:NAD+ Oxidoreductase
   beta-Aminopropion aldehyde + H2O + NAD+ -> beta-alanine + 2 H+ + NADH  (cytosol)
   Genes: g.3796.peg.1234

Genes: g.3796.peg.2168, g.3796.peg.1234, g.3796.peg.1599